Metabolic pathways - Heyndrickxia coagulans DSM 1 = ATCC 7050 (part 7 of 7)
KEGG pathway bcoa01100
Organism: Heyndrickxia coagulans DSM 1 = ATCC 7050 (Prokaryotes > Bacteria > Bacilli > Heyndrickxia)
Projected from a reference pathway through KEGG orthologs, so not all of it need apply to this organism.

Further reactions
  sn-Glycerol 3-phosphate <=> 1-Acyl-sn-glycerol 3-phosphate. Acyl phosphate + sn-Glycerol 3-phosphate <=> 1-Acyl-sn-glycerol 3-phosphate + Orthophosphate (R12241, EC 2.3.1.275). Catalysed by acyl phosphate:glycerol-3-phosphate acyltransferase: BF29_2690, plsY (BF29_374).
  1,2-Diacyl-sn-glycerol <=> Phosphatidate. ATP + 1,2-Diacyl-sn-glycerol <=> ADP + Phosphatidate (R02240, EC 2.7.1.107). Catalysed by diacylglycerol kinase (ATP): dagK (BF29_1834).
  1,2-Diacyl-sn-glycerol <=> 3-D-Glucosyl-1,2-diacylglycerol. UDP-glucose + 1,2-Diacyl-sn-glycerol <=> UDP + 3-D-Glucosyl-1,2-diacylglycerol (R02689, EC 2.4.1.315). Catalysed by processive 1,2-diacylglycerol beta-glucosyltransferase: BF29_1323, BF29_1327.
  3-D-Glucosyl-1,2-diacylglycerol <=> Diglucosyldiacylglycerol. 3-D-Glucosyl-1,2-diacylglycerol + UDP-glucose <=> Diglucosyldiacylglycerol + UDP (R04377, EC 2.4.1.315). Catalysed by processive 1,2-diacylglycerol beta-glucosyltransferase: BF29_1323, BF29_1327.
  Diglucosyldiacylglycerol <=> Glycerophosphoglycoglycerolipid. Phosphatidylglycerol + Diglucosyldiacylglycerol <=> 1,2-Diacyl-sn-glycerol + Glycerophosphoglycoglycerolipid (R05081, EC 2.7.8.20). Catalysed by lipoteichoic acid synthase: ltaS2 (BF29_293).
  alpha-Kojibiosyldiacylglycerol <=> Glycerophosphoglycoglycerolipid. Phosphatidylglycerol + alpha-Kojibiosyldiacylglycerol <=> 1,2-Diacyl-sn-glycerol + Glycerophosphoglycoglycerolipid (R10849, EC 2.7.8.20). Catalysed by lipoteichoic acid synthase: ltaS2.
  N-Acetyl-D-glucosamine 6-phosphate <=> D-Glucosamine 6-phosphate. N-Acetyl-D-glucosamine 6-phosphate + H2O <=> D-Glucosamine 6-phosphate + Acetate (R02059, EC 3.5.1.25). Catalysed by N-acetylglucosamine-6-phosphate deacetylase: nagA (BF29_3153).
  N-Acetyl-D-glucosamine 6-phosphate <=> N-Acetyl-D-mannosamine 6-phosphate (R02087, EC 5.1.3.9). Catalysed by N-acylglucosamine-6-phosphate 2-epimerase: BF29_1620.
  N-Acetyl-D-glucosamine 6-phosphate <=> N-Acetylmuramic acid 6-phosphate. (R)-Lactate + N-Acetyl-D-glucosamine 6-phosphate <=> N-Acetylmuramic acid 6-phosphate + H2O (R08555, EC 4.2.1.126). Catalysed by N-acetylmuramic acid 6-phosphate etherase: murQ (BF29_1467).
  Lactosylceramide <=> Globotriaosylceramide. H2O + Globotriaosylceramide <=> D-Galactose + Lactosylceramide (R05961, EC 3.2.1.22). Catalysed by alpha-galactosidase: BF29_3113.
  5-Dehydro-4-deoxy-D-glucuronate <=> (4S)-4,6-Dihydroxy-2,5-dioxohexanoate (R04383, EC 5.3.1.17). Catalysed by 4-deoxy-L-threo-5-hexosulose-uronate ketol-isomerase: kduI1 (BF29_1332).
  CDP-diacylglycerol <=> Phosphatidylglycerophosphate. CDP-diacylglycerol + sn-Glycerol 3-phosphate <=> CMP + Phosphatidylglycerophosphate (R01801, EC 2.7.8.5). Catalysed by CDP-diacylglycerol---glycerol-3-phosphate 3-phosphatidyltransferase: pgsA (BF29_234).
  Phosphatidylglycerophosphate <=> Phosphatidylglycerol. Phosphatidylglycerophosphate + H2O <=> Phosphatidylglycerol + Orthophosphate (R02029, EC 3.1.3.27). Catalysed by phosphatidylglycerophosphatase: BF29_822.
  Cardiolipin <=> Phosphatidylglycerol. 2 Phosphatidylglycerol <=> Cardiolipin + Glycerol (R07390, EC 2.7.8.-). Catalysed by cardiolipin synthase A/B: cls (BF29_2097), cls (BF29_3211).
  D-Glucose 6-phosphate <=> D-Glucose. ATP + D-Glucose <=> ADP + D-Glucose 6-phosphate (R00299, EC 2.7.1.2). Catalysed by glucokinase: glcK.
  D-Glucose 6-phosphate <=> D-Fructose 6-phosphate (R00771, EC 5.3.1.9). Catalysed by glucose-6-phosphate isomerase: pgi.
  D-Ornithine <=> 5-Amino-2-oxopentanoic acid. D-Ornithine + 2-Oxo acid <=> 5-Amino-2-oxopentanoic acid + D-Amino acid (R02459, EC 2.6.1.21). Catalysed by D-alanine transaminase: dat.
  Glutathione <=> Cys-Gly. Glutathione + H2O <=> Cys-Gly + L-Glutamate (R00494, EC 3.4.19.13). Catalysed by gamma-glutamyltranspeptidase / glutathione hydrolase: BF29_3200.
  Cys-Gly <=> Glycine + L-Cysteine. Cys-Gly + H2O <=> L-Cysteine + Glycine (R00899, EC 3.4.11.1). Catalysed by leucyl aminopeptidase: BF29_1266.
  Glutathione <=> (5-L-Glutamyl)-L-amino acid. Glutathione + L-Amino acid <=> Cys-Gly + (5-L-Glutamyl)-L-amino acid (R01262, EC 2.3.2.2). Catalysed by gamma-glutamyltranspeptidase / glutathione hydrolase: BF29_3200.
  R-S-Glutathione <=> R-S-Cysteinylglycine. R-S-Glutathione + H2O <=> R-S-Cysteinylglycine + L-Glutamate (R03916, EC 2.3.2.2). Catalysed by gamma-glutamyltranspeptidase / glutathione hydrolase: BF29_3200.
  R-S-Cysteinylglycine <=> S-Substituted L-cysteine. R-S-Cysteinylglycine + H2O <=> S-Substituted L-cysteine + Glycine (R04951, EC 3.4.11.1). Catalysed by leucyl aminopeptidase: BF29_1266.
  Glutathione disulfide <=> Glutathione. Hydrogen peroxide + 2 Glutathione <=> Glutathione disulfide + 2 H2O (R00274, EC 1.11.1.9). Catalysed by glutathione peroxidase: BF29_1700.
  L-Fuculose 1-phosphate <=> Glycerone phosphate. L-Fuculose 1-phosphate <=> Glycerone phosphate + (S)-Lactaldehyde (R02262, EC 4.1.2.17). Catalysed by L-fuculose-phosphate aldolase: BF29_2887.
  Nitroalkane <=> Nitrite. Ethylnitronate + Oxygen + Reduced FMN <=> Acetaldehyde + Nitrite + FMN + H2O (R00025, EC 1.13.12.16). Catalysed by nitronate monooxygenase: BF29_385.
  4-Hydroxy-2-oxoglutarate <=> Glyoxylate. 4-Hydroxy-2-oxoglutarate <=> Pyruvate + Glyoxylate (R00470, EC 4.1.3.42). Catalysed by 2-dehydro-3-deoxyphosphogluconate aldolase / (4S)-4-hydroxy-2-oxoglutarate aldolase: eda.
  L-Asparagine <=> L-Aspartate. L-Asparagine + H2O <=> L-Aspartate + Ammonia (R00485, EC 3.5.1.1). Catalysed by L-asparaginase: BF29_1521.
  Formamide <=> Ammonia. Formamide + H2O <=> Formate + Ammonia (R00524, EC 3.5.1.49). Catalysed by formamidase: amiF (BF29_1653).
  L-Asparagine <=> L-Aspartate. ATP + L-Aspartate + L-Glutamine + H2O <=> AMP + Diphosphate + L-Asparagine + L-Glutamate (R00578, EC 6.3.5.4). Catalysed by asparagine synthase (glutamine-hydrolysing): asnB (BF29_1139), asnB (BF29_2147).
  ITP <=> IMP. ITP + H2O <=> IMP + Diphosphate (R00720, EC 3.6.1.66). Catalysed by XTP/dITP diphosphohydrolase: rdgB.
  ITP <=> IDP. ATP + IDP <=> ADP + ITP (R00722, EC 2.7.4.6). Catalysed by nucleoside-diphosphate kinase: ndk.
  Ethanol <=> Acetaldehyde. Ethanol + NAD+ <=> Acetaldehyde + NADH + H+ (R00754, EC 1.1.1.1). Catalysed by S-(hydroxymethyl)glutathione dehydrogenase / alcohol dehydrogenase: BF29_2872; acetaldehyde dehydrogenase / alcohol dehydrogenase: BF29_3073; alcohol dehydrogenase, propanol-preferring: BF29_1788.
  Maltose 6'-phosphate <=> D-Glucose 6-phosphate. H2O + Maltose 6'-phosphate <=> D-Glucose + D-Glucose 6-phosphate (R00838, EC 3.2.1.122). Catalysed by maltose-6'-phosphate glucosidase: BF29_1702.
  ADP-ribose <=> D-Ribose 5-phosphate. ADP-ribose + H2O <=> AMP + D-Ribose 5-phosphate (R01054, EC 3.6.1.13, 3.6.1.-). Catalysed by ADP-ribose diphosphatase: nudF (BF29_670).
  Butanal <=> Butanoyl-CoA. Butanal + CoA + NAD+ <=> Butanoyl-CoA + NADH + H+ (R01172, EC 1.2.1.10). Catalysed by acetaldehyde dehydrogenase / alcohol dehydrogenase: BF29_3073.
  O-Acetyl-L-homoserine <=> L-Homocysteine. O-Acetyl-L-homoserine + Hydrogen sulfide <=> L-Homocysteine + Acetate (R01287, EC 2.5.1.49). Catalysed by O-acetylhomoserine (thiol)-lyase: BF29_3212.
  Acyl-[acyl-carrier protein] <=> trans-2,3-Dehydroacyl-[acyl-carrier protein]. Acyl-[acyl-carrier protein] + NADP+ <=> trans-2,3-Dehydroacyl-[acyl-carrier protein] + NADPH + H+ (R01404, EC 1.3.1.10, 1.3.1.104). Catalysed by enoyl-[acyl-carrier protein] reductase I: fabI; enoyl-[acyl-carrier protein] reductase III: fabL.
  Cob(I)alamin <=> Cobamide coenzyme. ATP + Cob(I)alamin <=> Triphosphate + Cobamide coenzyme (R01492, EC 2.5.1.17). Catalysed by cob(I)alamin adenosyltransferase: BF29_1459.
  Deoxycytidine <=> dCMP. ATP + Deoxycytidine <=> ADP + dCMP (R01666, EC 2.7.1.74). Catalysed by deoxyadenosine/deoxycytidine kinase: dck.
  (R)-S-Lactoylglutathione <=> (R)-Lactate. (R)-S-Lactoylglutathione + H2O <=> Glutathione + (R)-Lactate (R01736, EC 3.1.2.6). Catalysed by hydroxyacylglutathione hydrolase: BF29_751.
  2-Keto-D-gluconic acid <=> D-Gluconic acid. D-Gluconic acid + NADP+ <=> 2-Keto-D-gluconic acid + NADPH + H+ (R01739, EC 1.1.1.215). Catalysed by glyoxylate/hydroxypyruvate/2-ketogluconate reductase: ghrB.
  O-Acetyl-L-homoserine <=> L-Homoserine. Acetyl-CoA + L-Homoserine <=> CoA + O-Acetyl-L-homoserine (R01776, EC 2.3.1.31). Catalysed by homoserine O-succinyltransferase/O-acetyltransferase: metA.
  O-Acetyl-L-homoserine <=> L-Homocysteine. O-Acetyl-L-homoserine + Thiosulfate + Thioredoxin + H+ <=> L-Homocysteine + Sulfite + Thioredoxin disulfide + Acetate (R02026). Catalysed by cystathionine gamma-synthase: BF29_3010; O-acetylhomoserine (thiol)-lyase: BF29_3212.
  Imidazole-4-acetaldehyde <=> Imidazole-4-acetate. Imidazole-4-acetaldehyde + NAD+ + H2O <=> Imidazole-4-acetate + NADH + H+ (R04065, EC 1.2.1.3). Catalysed by aldehyde dehydrogenase (NAD+): BF29_303.
  (S)-Lactaldehyde <=> Methylglyoxal. (S)-Lactaldehyde + NADP+ <=> Methylglyoxal + NADPH + H+ (R02260, EC 1.1.1.283). Catalysed by methylglyoxal/glyoxal reductase: BF29_1246.
  (S)-Lactaldehyde <=> Methylglyoxal. (S)-Lactaldehyde + NAD+ <=> Methylglyoxal + NADH + H+ (R10715, EC 1.1.1.6). Catalysed by glycerol dehydrogenase: BF29_1625, BF29_2740.
  Nicotinamide-beta-riboside <=> Nicotinamide. Nicotinamide-beta-riboside + Orthophosphate <=> Nicotinamide + alpha-D-Ribose 1-phosphate (R02294, EC 2.4.2.1). Catalysed by purine-nucleoside phosphorylase: deoD.
  Nicotinamide D-ribonucleotide <=> NAD+. ATP + Nicotinamide D-ribonucleotide <=> Diphosphate + NAD+ (R00137, EC 2.7.7.18). Catalysed by nicotinate-nucleotide adenylyltransferase: nadD.
  Deoxycytidine <=> Deoxyuridine. Deoxycytidine + H2O <=> Deoxyuridine + Ammonia (R02485, EC 3.5.4.5). Catalysed by cytidine deaminase: cdd.
  Deoxyuridine <=> dUMP. ATP + Deoxyuridine <=> ADP + dUMP (R02099, EC 2.7.1.21). Catalysed by thymidine kinase: BF29_2071.
  Deoxyuridine <=> Uracil. Deoxyuridine + Orthophosphate <=> Uracil + 2-Deoxy-D-ribose 1-phosphate (R02484, EC 2.4.2.2, 2.4.2.1). Catalysed by pyrimidine-nucleoside phosphorylase: pdp; purine-nucleoside phosphorylase: deoD.
  beta-D-Fructose 6-phosphate <=> alpha-D-Glucose 6-phosphate. alpha-D-Glucose 6-phosphate <=> beta-D-Fructose 6-phosphate (R02740, EC 5.3.1.9). Catalysed by glucose-6-phosphate isomerase: pgi.
  2-Deoxy-D-ribose 1-phosphate <=> 2-Deoxy-D-ribose 5-phosphate (R02749, EC 5.4.2.7). Catalysed by phosphopentomutase: deoB.
  2-Deoxy-D-ribose 5-phosphate <=> D-Glyceraldehyde 3-phosphate. 2-Deoxy-D-ribose 5-phosphate <=> D-Glyceraldehyde 3-phosphate + Acetaldehyde (R01066, EC 4.1.2.4). Catalysed by deoxyribose-phosphate aldolase: deoC (BF29_1762).
  3-Oxoacyl-[acyl-carrier protein] <=> (3R)-3-Hydroxyacyl-[acyl-carrier protein]. (3R)-3-Hydroxyacyl-[acyl-carrier protein] + NADP+ <=> 3-Oxoacyl-[acyl-carrier protein] + NADPH + H+ (R02767, EC 1.1.1.100). Catalysed by 3-oxoacyl-[acyl-carrier protein] reductase: fabG, BF29_230, BF29_3458, BF29_393, BF29_501.
  (3R)-3-Hydroxyacyl-[acyl-carrier protein] <=> trans-2,3-Dehydroacyl-[acyl-carrier protein]. (3R)-3-Hydroxyacyl-[acyl-carrier protein] <=> trans-2,3-Dehydroacyl-[acyl-carrier protein] + H2O (R10208, EC 4.2.1.59). Catalysed by 3-hydroxyacyl-[acyl-carrier-protein] dehydratase: fabZ.
  UDP-N-acetylmuramoyl-L-alanine <=> UDP-N-acetylmuramoyl-L-alanyl-D-glutamate. ATP + UDP-N-acetylmuramoyl-L-alanine + D-Glutamate <=> ADP + Orthophosphate + UDP-N-acetylmuramoyl-L-alanyl-D-glutamate (R02783, EC 6.3.2.9). Catalysed by UDP-N-acetylmuramoylalanine--D-glutamate ligase: murD (BF29_61).
  UDP-N-acetylmuramoyl-L-alanyl-gamma-D-glutamyl-L-lysine <=> UDPMurNAc(oyl-L-Ala-D-gamma-Glu-L-Lys-D-Ala-D-Ala). ATP + UDP-N-acetylmuramoyl-L-alanyl-gamma-D-glutamyl-L-lysine + D-Alanyl-D-alanine <=> ADP + Orthophosphate + UDPMurNAc(oyl-L-Ala-D-gamma-Glu-L-Lys-D-Ala-D-Ala) (R04573, EC 6.3.2.10). Catalysed by UDP-N-acetylmuramoyl-tripeptide--D-alanyl-D-alanine ligase: murF.
  UDPMurNAc(oyl-L-Ala-D-gamma-Glu-L-Lys-D-Ala-D-Ala) <=> MurAc(oyl-L-Ala-D-gamma-Glu-L-Lys-D-Ala-D-Ala)-diphospho-undecaprenol. UDPMurNAc(oyl-L-Ala-D-gamma-Glu-L-Lys-D-Ala-D-Ala) + di-trans,poly-cis-Undecaprenyl phosphate <=> UMP + MurAc(oyl-L-Ala-D-gamma-Glu-L-Lys-D-Ala-D-Ala)-diphospho-undecaprenol (R05629, EC 2.7.8.13). Catalysed by phospho-N-acetylmuramoyl-pentapeptide-transferase: mraY.
  MurAc(oyl-L-Ala-D-gamma-Glu-L-Lys-D-Ala-D-Ala)-diphospho-undecaprenol <=> Undecaprenyl-diphospho-N-acetylmuramoyl-(N-acetylglucosamine)-L-alanyl-gamma-D-glutamyl-L-lysyl-D-alanyl-D-alanine. MurAc(oyl-L-Ala-D-gamma-Glu-L-Lys-D-Ala-D-Ala)-diphospho-undecaprenol + UDP-N-acetyl-alpha-D-glucosamine <=> Undecaprenyl-diphospho-N-acetylmuramoyl-(N-acetylglucosamine)-L-alanyl-gamma-D-glutamyl-L-lysyl-D-alanyl-D-alanine + UDP (R05662, EC 2.4.1.227). Catalysed by UDP-N-acetylglucosamine--N-acetylmuramyl-(pentapeptide) pyrophosphoryl-undecaprenol N-acetylglucosamine transferase: murG.
  XTP <=> Xanthosine 5'-phosphate. XTP + H2O <=> Xanthosine 5'-phosphate + Diphosphate (R02720, EC 3.6.1.66). Catalysed by XTP/dITP diphosphohydrolase: rdgB.
  Pantetheine <=> Pantetheine 4'-phosphate. ATP + Pantetheine <=> ADP + Pantetheine 4'-phosphate (R02971, EC 2.7.1.33). Catalysed by type III pantothenate kinase: coaX.
  3-Mercaptolactate <=> Mercaptopyruvate. 3-Mercaptolactate + NAD+ <=> Mercaptopyruvate + NADH + H+ (R03104, EC 1.1.1.27). Catalysed by L-lactate dehydrogenase: BF29_3038, ldh.
  UDP-N-acetylmuramoyl-L-alanine <=> UDP-N-acetylmuramate. ATP + UDP-N-acetylmuramate + L-Alanine <=> ADP + Orthophosphate + UDP-N-acetylmuramoyl-L-alanine (R03193, EC 6.3.2.8). Catalysed by UDP-N-acetylmuramate--alanine ligase: murC (BF29_1105).
  O-Acetyl-L-homoserine <=> L-Cystathionine. O-Acetyl-L-homoserine + L-Cysteine <=> L-Cystathionine + Acetate (R03217, EC 2.5.1.48). Catalysed by cystathionine gamma-synthase: BF29_3010.
  4-Trimethylammoniobutanal <=> 4-Trimethylammoniobutanoate. 4-Trimethylammoniobutanal + NAD+ + H2O <=> 4-Trimethylammoniobutanoate + NADH + H+ (R03283, EC 1.2.1.3). Catalysed by aldehyde dehydrogenase (NAD+): BF29_303.
  2',3'-Cyclic AMP <=> 3'-AMP. 2',3'-Cyclic AMP + H2O <=> 3'-AMP (R03537, EC 3.1.4.16). Catalysed by 2',3'-cyclic-nucleotide 2'-phosphodiesterase / 3'-nucleotidase: BF29_1586, BF29_2982; 2',3'-cyclic-nucleotide 2'-phosphodiesterase: BF29_238.
  3'-AMP <=> Adenosine. 3'-AMP + H2O <=> Adenosine + Orthophosphate (R01562, EC 3.1.3.6). Catalysed by 2',3'-cyclic-nucleotide 2'-phosphodiesterase / 3'-nucleotidase: BF29_1586, BF29_2982.
  2',3'-Cyclic UMP <=> 3'-UMP. 2',3'-Cyclic UMP + H2O <=> 3'-UMP (R03538, EC 3.1.4.16). Catalysed by 2',3'-cyclic-nucleotide 2'-phosphodiesterase / 3'-nucleotidase: BF29_1586, BF29_2982; 2',3'-cyclic-nucleotide 2'-phosphodiesterase: BF29_238.
  3'-UMP <=> Uridine. 3'-UMP + H2O <=> Uridine + Orthophosphate (R01877, EC 3.1.3.6). Catalysed by 2',3'-cyclic-nucleotide 2'-phosphodiesterase / 3'-nucleotidase: BF29_1586, BF29_2982.
  Carbamate <=> Carbamoyl phosphate. ATP + Carbamate <=> ADP + Carbamoyl phosphate (R01395, EC 6.3.5.5). Catalysed by carbamoyl-phosphate synthase large subunit: carB; carbamoyl-phosphate synthase small subunit: carA.
  D-Allose 6-phosphate <=> D-Allulose 6-phosphate (R09030, EC 5.3.1.6). Catalysed by ribose 5-phosphate isomerase B: rpiB.
  L-Selenocysteine <=> L-Alanine + Hydrogen selenide. L-Selenocysteine + Reduced acceptor <=> Hydrogen selenide + L-Alanine + Acceptor (R03599, EC 4.4.1.16). Catalysed by cysteine desulfurase / selenocysteine lyase: sufS (BF29_1298).
  Hydrogen selenide <=> Selenophosphoric acid. ATP + Hydrogen selenide + H2O <=> AMP + Selenophosphoric acid + Orthophosphate (R03595, EC 2.7.9.3). Catalysed by selenide, water dikinase: selD (BF29_505).
  Glutaminyl-tRNA <=> L-Glutamyl-tRNA(Gln). Glutaminyl-tRNA + L-Glutamate + Orthophosphate + ADP <=> L-Glutamyl-tRNA(Gln) + L-Glutamine + ATP + H2O (R03905, EC 6.3.5.7). Catalysed by aspartyl-tRNA(Asn)/glutamyl-tRNA(Gln) amidotransferase subunit A: gatA (BF29_1839); aspartyl-tRNA(Asn)/glutamyl-tRNA(Gln) amidotransferase subunit B: gatB (BF29_1838); aspartyl-tRNA(Asn)/glutamyl-tRNA(Gln) amidotransferase subunit C: gatC (BF29_1840).
  L-Glutamyl-tRNA(Gln) <=> L-Glutamate. ATP + L-Glutamate + tRNA(Gln) <=> AMP + Diphosphate + L-Glutamyl-tRNA(Gln) (R03651, EC 6.1.1.24). Catalysed by nondiscriminating glutamyl-tRNA synthetase: gltX.
  2',3'-Cyclic CMP <=> 3'-CMP. 2',3'-Cyclic CMP + H2O <=> 3'-CMP (R03929, EC 3.1.4.16). Catalysed by 2',3'-cyclic-nucleotide 2'-phosphodiesterase / 3'-nucleotidase: BF29_1586, BF29_2982; 2',3'-cyclic-nucleotide 2'-phosphodiesterase: BF29_238.
  3'-CMP <=> Cytidine. 3'-CMP + H2O <=> Cytidine + Orthophosphate (R02370, EC 3.1.3.6). Catalysed by 2',3'-cyclic-nucleotide 2'-phosphodiesterase / 3'-nucleotidase: BF29_1586, BF29_2982.
  alpha-D-Galactosyl-(1->4)-beta-D-galactosyl-(1->4)-beta-D-glucosyl-(1<->1)-ceramide <=> Lactosylceramide. alpha-D-Galactosyl-(1->4)-beta-D-galactosyl-(1->4)-beta-D-glucosyl-(1<->1)-ceramide + H2O <=> D-Galactose + Lactosylceramide (R03618, EC 3.2.1.22). Catalysed by alpha-galactosidase: BF29_3113.
  2-Methylbut-2-enoyl-CoA <=> (S)-2-Methylbutanoyl-CoA. (S)-2-Methylbutanoyl-CoA + Acceptor <=> 2-Methylbut-2-enoyl-CoA + Reduced acceptor (R03172, EC 1.3.8.1, 1.3.8.7). Catalysed by butyryl-CoA dehydrogenase: BF29_2093; acyl-CoA dehydrogenase: BF29_2706.
  5-Hydroxyindoleacetaldehyde <=> 5-Hydroxyindoleacetate. 5-Hydroxyindoleacetaldehyde + NAD+ + H2O <=> 5-Hydroxyindoleacetate + H+ + NADH (R04903, EC 1.2.1.3). Catalysed by aldehyde dehydrogenase (NAD+): BF29_303.
  L-Selenocysteine <=> L-Selenocystathionine. O-Phosphorylhomoserine + L-Selenocysteine <=> L-Selenocystathionine + Orthophosphate (R04944, EC 2.5.1.48). Catalysed by cystathionine gamma-synthase: BF29_3010.
  L-Selenocystathionine <=> Selenohomocysteine. L-Selenocystathionine + H2O <=> Selenohomocysteine + Ammonia + Pyruvate (R04941, EC 4.4.1.13). Catalysed by cysteine-S-conjugate beta-lyase: BF29_3011; cysteine-S-conjugate beta-lyase: patB.
  Selenohomocysteine <=> L-Selenomethionine. Selenohomocysteine + 5-Methyltetrahydropteroyltri-L-glutamate <=> L-Selenomethionine + Tetrahydropteroyltri-L-glutamate (R09365, EC 2.1.1.13, 2.1.1.14). Catalysed by 5-methyltetrahydrofolate--homocysteine methyltransferase: metH; 5-methyltetrahydropteroyltriglutamate--homocysteine methyltransferase: metE; methionine synthase / methylenetetrahydrofolate reductase (NADH): BF29_2838.
  L-Selenomethionine <=> Selenomethionyl-tRNA(Met). ATP + L-Selenomethionine + tRNA(Met) <=> AMP + Diphosphate + Selenomethionyl-tRNA(Met) (R04773, EC 6.1.1.10). Catalysed by methionyl-tRNA synthetase: metG (BF29_2300).
  L-Selenocysteine <=> L-Selenocystathionine. O-Succinyl-L-homoserine + L-Selenocysteine <=> L-Selenocystathionine + Succinate (R04946, EC 2.5.1.48). Catalysed by cystathionine gamma-synthase: BF29_3010.
  2',3'-Cyclic GMP <=> Guanosine 3'-phosphate. 2',3'-Cyclic GMP + H2O <=> Guanosine 3'-phosphate (R05135, EC 3.1.4.16). Catalysed by 2',3'-cyclic-nucleotide 2'-phosphodiesterase / 3'-nucleotidase: BF29_1586, BF29_2982; 2',3'-cyclic-nucleotide 2'-phosphodiesterase: BF29_238.
  Guanosine 3'-phosphate <=> Guanosine. Guanosine 3'-phosphate + H2O <=> Guanosine + Orthophosphate (R02148, EC 3.1.3.6). Catalysed by 2',3'-cyclic-nucleotide 2'-phosphodiesterase / 3'-nucleotidase: BF29_1586, BF29_2982.
  trans-3-Chloroacrylic acid <=> trans-3-Chloroallyl aldehyde. trans-3-Chloroallyl aldehyde + H2O <=> trans-3-Chloroacrylic acid + 2 H+ (R05237, EC 1.2.1.3). Catalysed by aldehyde dehydrogenase (NAD+): BF29_303.
  trans-3-Chloroallyl aldehyde <=> trans-3-Chloro-2-propene-1-ol. trans-3-Chloro-2-propene-1-ol + NAD+ <=> trans-3-Chloroallyl aldehyde + NADH + H+ (R05233, EC 1.1.1.1). Catalysed by S-(hydroxymethyl)glutathione dehydrogenase / alcohol dehydrogenase: BF29_2872; acetaldehyde dehydrogenase / alcohol dehydrogenase: BF29_3073; alcohol dehydrogenase, propanol-preferring: BF29_1788.
  cis-3-Chloroacrylic acid <=> cis-3-Chloroallyl aldehyde. cis-3-Chloroallyl aldehyde + H2O <=> cis-3-Chloroacrylic acid + 2 H+ (R05238, EC 1.2.1.3). Catalysed by aldehyde dehydrogenase (NAD+): BF29_303.
  cis-3-Chloroallyl aldehyde <=> cis-3-Chloro-2-propene-1-ol. cis-3-Chloro-2-propene-1-ol + NAD+ <=> cis-3-Chloroallyl aldehyde + NADH + H+ (R05234, EC 1.1.1.1). Catalysed by S-(hydroxymethyl)glutathione dehydrogenase / alcohol dehydrogenase: BF29_2872; acetaldehyde dehydrogenase / alcohol dehydrogenase: BF29_3073; alcohol dehydrogenase, propanol-preferring: BF29_1788.
  Chloroacetic acid <=> Chloroacetaldehyde. Chloroacetaldehyde + NAD+ + H2O <=> Chloroacetic acid + NADH + H+ (R05286, EC 1.2.1.3). Catalysed by aldehyde dehydrogenase (NAD+): BF29_303.
  (R)-Lipoate <=> Lipoyl-AMP. ATP + (R)-Lipoate <=> Diphosphate + Lipoyl-AMP (R07770, EC 6.3.1.20). Catalysed by lipoate---protein ligase: BF29_3320.
  scyllo-Inositol <=> 2,4,6/3,5-Pentahydroxycyclohexanone. scyllo-Inositol + NADP+ <=> 2,4,6/3,5-Pentahydroxycyclohexanone + NADPH + H+ (R09954, EC 1.1.1.-). Catalysed by scyllo-inositol 2-dehydrogenase (NADP+): BF29_3439.
  Propane-1,2-diol <=> Hydroxyacetone. Propane-1,2-diol + NAD+ <=> Hydroxyacetone + NADH + H+ (R10717, EC 1.1.1.6). Catalysed by glycerol dehydrogenase: BF29_1625, BF29_2740.
  (S)-2-Aminobutanoate <=> 2-Oxobutanoate. (S)-2-Aminobutanoate + 2-Oxoglutarate <=> 2-Oxobutanoate + L-Glutamate (R10991, EC 2.6.1.42). Catalysed by branched-chain amino acid aminotransferase: ilvE.
  (R)-Lipoate <=> Enzyme N6-(lipoyl)lysine. ATP + (R)-Lipoate + [Lipoyl-carrier protein]-L-lysine <=> Protein N6-(lipoyl)lysine + AMP + Diphosphate (R11143, EC 6.3.1.20). Catalysed by lipoate---protein ligase: BF29_3320.
  Isomaltose <=> D-Glucose. Isomaltose + H2O <=> alpha-D-Glucose + D-Glucose (R01718, EC 3.2.1.10). Catalysed by oligo-1,6-glucosidase: malL.
  Acyl-[acyl-carrier protein] <=> Acyl phosphate. Acyl-[acyl-carrier protein] + Orthophosphate <=> Acyl phosphate + Acyl-carrier protein (R12240, EC 2.3.1.274). Catalysed by phosphate acyltransferase: plsX (BF29_128).
  (R)-Lipoate <=> Lipoylprotein. ATP + (R)-Lipoate + Glycine cleavage system H <=> Lipoylprotein + AMP + Diphosphate (R12433, EC 6.3.1.20). Catalysed by lipoate---protein ligase: BF29_3320.
  Dihydrolipoate <=> Dihydrolipoyl-AMP. ATP + Dihydrolipoate <=> Dihydrolipoyl-AMP + Diphosphate (R12434). Catalysed by lipoate---protein ligase: BF29_3320.
  Acyl-[acyl-carrier protein] + Malonyl-[acyl-carrier protein] <=> 3-Oxoacyl-[acyl-carrier protein] + CO2 + Acyl-carrier protein (R02768, EC 2.3.1.179). Catalysed by 3-oxoacyl-[acyl-carrier-protein] synthase II: BF29_1735, fabF.

Other genes on the map
  atpB (BF29_2046): ATP synthase F0, A subunit [K02108]
  atpF (BF29_2044): ATP synthase F0, B subunit [K02109]
  atpE (BF29_2045): ATP synthase F0, C subunit [K02110]
  atpA (BF29_2042): ATP synthase F1, alpha subunit [K02111; EC 7.1.2.2, 7.2.2.1]
  atpD (BF29_2040): ATP synthase F1, beta subunit [K02112; EC 7.1.2.2, 7.2.2.1]
  atpH (BF29_2043): ATP synthase F1, delta subunit [K02113]
  atpC (BF29_2039): ATP synthase F1, epsilon subunit [K02114]
  atpG (BF29_2041): ATP synthase F1, gamma subunit [K02115]
  ctaD (BF29_27): cytochrome c oxidase, subunit I [K02274; EC 7.1.1.9]
  coxB (BF29_26): cytochrome c oxidase, subunit II [K02275; EC 7.1.1.9]
  ctaE (BF29_28): cytochrome c oxidase subunit 3 [K02276; EC 7.1.1.9]
  ctaF (BF29_29): cytochrome c oxidase, subunit IVB [K02277; EC 7.1.1.9]
  nagB (BF29_3154): glucosamine-6-phosphate deaminase [K02564; EC 3.5.99.6]
  BF29_1269: FAD dependent oxidoreductase family protein [K03885; EC 1.6.5.9]
  yjlD (BF29_512): NADH dehydrogenase-like protein yjlD [K03885; EC 1.6.5.9]
  BF29_596: rieske [2Fe-2S] domain protein [K03886; EC 7.1.1.8]
  qcrB (BF29_595): menaquinol-cytochrome c reductase cytochrome b subunit [K03887; EC 7.1.1.8]
  BF29_594: cytochrome c family protein [K03888; EC 7.1.1.8]
  ponA (BF29_573): penicillin-binding protein 1A/1B [K05366; EC 2.4.99.28, 3.4.16.4]
  dacA (BF29_2361): D-alanyl-D-alanine carboxypeptidase dacA [K07258; EC 3.4.16.4]
  dacB (BF29_650): D-alanyl-D-alanine carboxypeptidase [K07258; EC 3.4.16.4]
  BF29_663: D-alanyl-D-alanine carboxypeptidase family protein [K07258; EC 3.4.16.4]
  dacB (BF29_539): D-alanyl-D-alanine carboxypeptidase [K07259; EC 3.4.16.4, 3.4.21.-]
  BF29_281: D-alanyl-D-alanine carboxypeptidase family protein [K07260; EC 3.4.17.14]
  BF29_57: stage V sporulation protein D [K08384]
  BF29_56: PASTA domain protein [K08724]
  BF29_1378: penicillin-binding, 1A family protein [K12555; EC 2.4.99.28, 3.4.16.4]
  BF29_1617: thiosulfate dehydrogenase (quinone) large subunit [K16937; EC 1.8.5.2]
  BF29_2101: penicillin-binding, 1A family protein [K21464; EC 2.4.99.28, 3.4.16.4]
  BF29_759: penicillin binding transpeptidase domain protein [K21465]
  BF29_1924: N-acylglucosamine 2-epimerase family protein [K29027; EC 5.3.1.7]
  BF29_3336: fumarylacetoacetate (FAA) hydrolase family protein [K29029; EC 5.3.2.2]

Modules complete in this genome
  Lysine biosynthesis, DAP aminotransferase pathway, aspartate => lysine (M00527)
  Valine/isoleucine biosynthesis, pyruvate => valine / 2-oxobutanoate => isoleucine (M00019)
  Cysteine biosynthesis, serine => cysteine (M00021)
  Shikimate pathway, phosphoenolpyruvate + erythrose-4P => chorismate (M00022)
  Tryptophan biosynthesis, chorismate => tryptophan (M00023)
  Riboflavin biosynthesis, plants and bacteria, GTP => riboflavin/FMN/FAD (M00125)
  Tetrahydrofolate biosynthesis, GTP => THF (M00126)
  C10-C20 isoprenoid biosynthesis, bacteria (M00364)
  Ornithine biosynthesis, glutamate => ornithine (M00028)
  De novo purine biosynthesis, PRPP + glutamine => IMP (M00048)
  Adenine ribonucleotide biosynthesis, IMP => ADP,ATP (M00049)
  Guanine ribonucleotide biosynthesis, IMP => GDP,GTP (M00050)
  Pyrimidine ribonucleotide biosynthesis, UMP => UDP/UTP,CDP/CTP (M00052)
  Deoxyribonucleotide biosynthesis, ADP/GDP/CDP/UDP => dATP/dGTP/dCTP/dUTP (M00053)
  beta-Oxidation, acyl-CoA synthesis (M00086)
  C1-unit interconversion, prokaryotes (M00140)
  Citrate cycle, first carbon oxidation, oxaloacetate => 2-oxoglutarate (M00010)
  Citrate cycle, second carbon oxidation, 2-oxoglutarate => oxaloacetate (M00011)
  Glyoxylate cycle (M00012)
  Glycolysis, core module involving three-carbon compounds (M00002)
  Gluconeogenesis, oxaloacetate => fructose-6P (M00003)
  Pentose phosphate pathway (Pentose phosphate cycle) (M00004)
  PRPP biosynthesis, ribose-5P => PRPP (M00005)
  Pentose phosphate pathway, oxidative phase, glucose-6P => ribulose-5P (M00006)
  Glycolysis (Embden-Meyerhof pathway), glucose => pyruvate (M00001)
  NAD biosynthesis, aspartate => quinolinate => NAD (M00115)
  Menaquinone biosynthesis, chorismate (+ polyprenyl-PP) => menaquinol (M00116)
  Pantothenate biosynthesis, valine/L-aspartate => pantothenate (M00119)
  Lysine biosynthesis, acetyl-DAP pathway, aspartate => lysine (M00525)
  Pentose phosphate pathway, non-oxidative phase, fructose-6P => ribose-5P (M00007)
  Citrate cycle (TCA cycle, Krebs cycle) (M00009)
  Proline biosynthesis, glutamate => proline (M00015)
  Methionine biosynthesis, aspartate => homoserine => methionine (M00017)
  Threonine biosynthesis, aspartate => homoserine => threonine (M00018)
  Coenzyme A biosynthesis, pantothenate => CoA (M00120)
  C5 isoprenoid biosynthesis, non-mevalonate pathway (M00096)
  Assimilatory sulfate reduction, sulfate => H2S (M00176)
  Cytochrome bc1 complex respiratory unit (M00151)
  Cytochrome c oxidase, prokaryotes (M00155)
  UDP-Glc biosynthesis, Glc => UDP-Glc (M00549)
  Glycine cleavage system (M00621)
  Galactose degradation, Leloir pathway, galactose => alpha-D-glucose-1P (M00632)
  Cytochrome aa3-600 menaquinol oxidase (M00416)
  UDP-Gal biosynthesis, Gal => UDP-Gal (M00554)
  Isoleucine biosynthesis, threonine => 2-oxobutanoate => isoleucine (M00570)
  Galacturonate degradation, bacteria, galacturonate => pyruvate + glyceraldehyde-3P (M00631)
  F-type ATPase, prokaryotes and chloroplasts (M00157)
  Phosphate acetyltransferase-acetate kinase pathway, acetyl-CoA => acetate (M00579)
  Leucine biosynthesis, 2-oxoisovalerate => 2-oxoisocaproate (M00432)
  Fatty acid biosynthesis, initiation (M00082)
  Fatty acid biosynthesis, elongation (M00083)
  CAM (Crassulacean acid metabolism), dark (M00168)
  Pyruvate oxidation, pyruvate => acetyl-CoA (M00307)
  Cysteine biosynthesis, methionine => cysteine (M00609)
  beta-Oxidation (M00087)
  Arginine biosynthesis, ornithine => arginine (M00844)
  Siroheme biosynthesis, glutamyl-tRNA => siroheme (M00846)
  Glycogen biosynthesis, glucose-1P => glycogen/starch (M00854)
  Lipoic acid biosynthesis, animals and bacteria, octanoyl-ACP => dihydrolipoyl-H => dihydrolipoyl-E2 (M00883)
  Molybdenum cofactor biosynthesis, GTP => molybdenum cofactor (M00880)
  Pyrimidine deoxyribonucleotide biosynthesis, UDP => dTTP (M00938)
  Proline degradation, proline => glutamate (M00970)
  Proline metabolism (M00972)
  Heme biosynthesis, bacteria, glutamyl-tRNA => coproporphyrin III => heme (M00926)
  UDP-GlcNAc biosynthesis, prokaryotes, Fru-6P => UDP-GlcNAc (M00909)
  Pyridoxal phosphate biosynthesis, R5P + glyceraldehyde-3P + glutamine => pyridoxal-P (M00916)
  Thiamine salvage pathway, HMP/HET => TMP (M00899)
  UDP-MurNAc biosynthesis, Fru-6P => UDP-MurNAc (M00995)
  Methylcitrate cycle (M00982)

Related pathways
  Glycolysis / Gluconeogenesis; Citrate cycle (TCA cycle); Pentose phosphate pathway; Pentose and glucuronate interconversions; Fructose and mannose metabolism; Galactose metabolism; Fatty acid biosynthesis; Fatty acid elongation; Fatty acid degradation; Ubiquinone and other terpenoid-quinone biosynthesis; Oxidative phosphorylation; Arginine biosynthesis; Purine metabolism; Pyrimidine metabolism; Alanine, aspartate and glutamate metabolism; Glycine, serine and threonine metabolism; Monobactam biosynthesis; Cysteine and methionine metabolism; Valine, leucine and isoleucine degradation; Valine, leucine and isoleucine biosynthesis; Lysine biosynthesis; Lysine degradation; Arginine and proline metabolism; Carbapenem biosynthesis; Histidine metabolism; Tyrosine metabolism; Phenylalanine metabolism; Benzoate degradation; Tryptophan metabolism; Phenylalanine, tyrosine and tryptophan biosynthesis; Novobiocin biosynthesis; beta-Alanine metabolism; Taurine and hypotaurine metabolism; Selenocompound metabolism; Cyanoamino acid metabolism; D-Amino acid metabolism; Glutathione metabolism; Starch and sucrose metabolism; Amino sugar and nucleotide sugar metabolism; Streptomycin biosynthesis; Lipopolysaccharide biosynthesis; O-Antigen nucleotide sugar biosynthesis; O-Antigen repeat unit biosynthesis; Exopolysaccharide biosynthesis; Peptidoglycan biosynthesis; Teichoic acid biosynthesis; Glycerolipid metabolism; Inositol phosphate metabolism; Glycerophospholipid metabolism; alpha-Linolenic acid metabolism; Sphingolipid metabolism; Pyruvate metabolism; Chloroalkane and chloroalkene degradation; Naphthalene degradation; Aminobenzoate degradation; Glyoxylate and dicarboxylate metabolism; Propanoate metabolism; Styrene degradation; Butanoate metabolism; C5-Branched dibasic acid metabolism; One carbon pool by folate; Methane metabolism; Carbon fixation by Calvin cycle; Other carbon fixation pathways; Thiamine metabolism; Riboflavin metabolism; Vitamin B6 metabolism; Nicotinate and nicotinamide metabolism; Pantothenate and CoA biosynthesis; Biotin metabolism; Lipoic acid metabolism; Folate biosynthesis; Porphyrin metabolism; Terpenoid backbone biosynthesis; Pinene, camphor and geraniol degradation; Nitrogen metabolism; Sulfur metabolism; Biosynthesis of various plant secondary metabolites
